A KEGG organism pathway
Organism: Paracoccus pantotrophus (Prokaryotes > Bacteria > Alphaproteobacteria > Paracoccus)
Projected from a reference pathway through KEGG orthologs, so not all of it need apply to this organism.

## Reaction sequence 1
1. ADP => dADP. dADP + Thioredoxin disulfide + H2O <=> Thioredoxin + ADP (R02017, EC 1.17.4.1). Catalysed by ribonucleoside-diphosphate reductase alpha chain: nrdE (ESD82_02710), ESD82_16445, ESD82_16545; ribonucleoside-diphosphate reductase beta chain: nrdF (ESD82_02705).
2. dADP <=> dATP. ATP + dADP <=> ADP + dATP (R01137, EC 2.7.4.6). Catalysed by nucleoside-diphosphate kinase: ESD82_14800.
3. New starting compound: GDP => dGDP. dGDP + Thioredoxin disulfide + H2O <=> GDP + Thioredoxin (R02019, EC 1.17.4.1). Catalysed by ribonucleoside-diphosphate reductase alpha chain: nrdE, ESD82_16445, ESD82_16545; ribonucleoside-diphosphate reductase beta chain: nrdF.
4. dGDP <=> dGTP. ATP + dGDP <=> ADP + dGTP (R01857, EC 2.7.4.6). Catalysed by nucleoside-diphosphate kinase: ESD82_14800.
5. New starting compound: CDP => dCDP. dCDP + Thioredoxin disulfide + H2O <=> Thioredoxin + CDP (R02024, EC 1.17.4.1). Catalysed by ribonucleoside-diphosphate reductase alpha chain: nrdE, ESD82_16445, ESD82_16545; ribonucleoside-diphosphate reductase beta chain: nrdF.
6. dCDP <=> dCTP. ATP + dCDP <=> ADP + dCTP (R02326, EC 2.7.4.6). Catalysed by nucleoside-diphosphate kinase: ESD82_14800.
7. New starting compound: UDP <=> dUDP. dUDP + Thioredoxin disulfide + H2O <=> Thioredoxin + UDP (R02018, EC 1.17.4.1). Catalysed by ribonucleoside-diphosphate reductase alpha chain: nrdE, ESD82_16445, ESD82_16545; ribonucleoside-diphosphate reductase beta chain: nrdF.
8. dUDP <=> dUTP. ATP + dUDP <=> ADP + dUTP (R02331, EC 2.7.4.6). Catalysed by nucleoside-diphosphate kinase: ESD82_14800.

## Reaction sequence 2
1. UDP <=> dUDP. Reaction R02018 (nrdE, ESD82_16445, ESD82_16545, nrdF), as in step 7 of reaction sequence 1.
2. dUDP <=> dUTP. Reaction R02331 (ESD82_14800), as in step 8 of reaction sequence 1.
3. dUTP => dUMP. dUTP + H2O <=> dUMP + Diphosphate (R02100, EC 3.6.1.23). Catalysed by dUTP diphosphatase: ESD82_13925.
4. dUMP => dTMP. 5,10-Methylenetetrahydrofolate + dUMP + NADPH + H+ <=> Tetrahydrofolate + dTMP + NADP+ (R06613, EC 2.1.1.148). Catalysed by thymidylate synthase (FAD): ESD82_01620.
5. dTMP => dTDP. ATP + dTMP <=> ADP + dTDP (R02094, EC 2.7.4.9). Catalysed by dTMP kinase: tmk (ESD82_13370).
6. dTDP <=> dTTP. ATP + dTDP <=> ADP + dTTP (R02093, EC 2.7.4.6). Catalysed by nucleoside-diphosphate kinase: ESD82_14800.

## Reaction sequence 3
1. IMP => Xanthosine 5'-phosphate. IMP + NAD+ + H2O <=> Xanthosine 5'-phosphate + NADH + H+ (R01130, EC 1.1.1.205). Catalysed by IMP dehydrogenase: guaB (ESD82_12465).
2. Xanthosine 5'-phosphate => GMP. ATP + Xanthosine 5'-phosphate + Ammonia <=> AMP + Diphosphate + GMP (R01230, EC 6.3.5.2). Catalysed by GMP synthase (glutamine-hydrolysing): guaA (ESD82_02015). Alternatively: ATP + Xanthosine 5'-phosphate + L-Glutamine + H2O <=> AMP + Diphosphate + GMP + L-Glutamate (R01231, EC 6.3.5.2). Catalysed by GMP synthase (glutamine-hydrolysing): guaA.
3. GMP <=> GDP. ATP + GMP <=> ADP + GDP (R00332, EC 2.7.4.8). Catalysed by guanylate kinase: ESD82_04770.
4. GDP <=> GTP. ATP + GDP <=> ADP + GTP (R00330, EC 2.7.4.6). Catalysed by nucleoside-diphosphate kinase: ESD82_14800.

## Reaction sequence 4
1. UMP <=> UDP. ATP + UMP <=> ADP + UDP (R00158, EC 2.7.4.22). Catalysed by uridylate kinase: ESD82_03560.
2. UDP <=> UTP. ATP + UDP <=> ADP + UTP (R00156, EC 2.7.4.6). Catalysed by nucleoside-diphosphate kinase: ESD82_14800.
3. UTP => CTP. ATP + UTP + Ammonia <=> ADP + Orthophosphate + CTP (R00571, EC 6.3.4.2). Catalysed by CTP synthase: ESD82_02090. Alternatively: ATP + UTP + L-Glutamine + H2O <=> ADP + Orthophosphate + CTP + L-Glutamate (R00573, EC 6.3.4.2). Catalysed by CTP synthase: ESD82_02090.
4. CTP <=> CDP. ATP + CDP <=> ADP + CTP (R00570, EC 2.7.4.6). Catalysed by nucleoside-diphosphate kinase: ESD82_14800.

## Reaction sequence 5 (genes listed for only part of it)
1. AMP => IMP. Reaction R00181. No gene is listed for this step.
2. IMP => Inosine. IMP + H2O <=> Inosine + Orthophosphate (R01126, EC 3.1.3.5). Catalysed by 5'/3'-nucleotidase: surE (ESD82_10600); 5'-nucleotidase / UDP-sugar diphosphatase: ESD82_07390.
3. From the substrate of step 1: AMP => Adenosine. AMP + H2O <=> Adenosine + Orthophosphate (R00183, EC 3.1.3.5). Catalysed by 5'/3'-nucleotidase: surE; 5'-nucleotidase / UDP-sugar diphosphatase: ESD82_07390.
4. Adenosine => Inosine. Adenosine + H2O <=> Inosine + Ammonia (R01560, EC 3.5.4.4). Catalysed by adenosine deaminase: ESD82_12980; purine-nucleoside/S-methyl-5'-thioadenosine phosphorylase / adenosine deaminase: pgeF (ESD82_13030).
5. Inosine <=> Hypoxanthine. Inosine + Orthophosphate <=> Hypoxanthine + alpha-D-Ribose 1-phosphate (R01863, EC 2.4.2.1). Catalysed by purine-nucleoside phosphorylase: ESD82_12110; purine-nucleoside/S-methyl-5'-thioadenosine phosphorylase / adenosine deaminase: pgeF.
6. Hypoxanthine => Xanthine. Hypoxanthine + NAD+ + H2O <=> Xanthine + NADH + H+ (R01768, EC 1.17.1.4). Catalysed by xanthine dehydrogenase small subunit: xdhA (ESD82_04895); xanthine dehydrogenase large subunit: xdhB (ESD82_04900).
7. Xanthine => Urate. Xanthine + NAD+ + H2O <=> Urate + NADH + H+ (R02103, EC 1.17.1.4). Catalysed by xanthine dehydrogenase small subunit: xdhA; xanthine dehydrogenase large subunit: xdhB.

## Reaction sequence 6
1. IMP => N6-(1,2-Dicarboxyethyl)-AMP. GTP + IMP + L-Aspartate <=> GDP + Orthophosphate + N6-(1,2-Dicarboxyethyl)-AMP (R01135, EC 6.3.4.4). Catalysed by adenylosuccinate synthase: ESD82_12605.
2. N6-(1,2-Dicarboxyethyl)-AMP => AMP. N6-(1,2-Dicarboxyethyl)-AMP <=> Fumarate + AMP (R01083, EC 4.3.2.2). Catalysed by adenylosuccinate lyase: ESD82_00385.
3. AMP <=> ADP. ATP + AMP <=> 2 ADP (R00127, EC 2.7.4.3). Catalysed by adenylate kinase: ESD82_17965.
4. ADP <=> ATP. ATP + NDP <=> ADP + Nucleoside triphosphate (R00331, EC 2.7.4.6). Catalysed by nucleoside-diphosphate kinase: ESD82_14800.

## Reaction sequence 7
1. GMP => Guanosine. GMP + H2O <=> Guanosine + Orthophosphate (R01227, EC 3.1.3.5). Catalysed by 5'/3'-nucleotidase: surE; 5'-nucleotidase / UDP-sugar diphosphatase: ESD82_07390.
2. Guanosine <=> Guanine. Guanosine + Orthophosphate <=> Guanine + alpha-D-Ribose 1-phosphate (R02147, EC 2.4.2.1). Catalysed by purine-nucleoside phosphorylase: ESD82_12110; purine-nucleoside/S-methyl-5'-thioadenosine phosphorylase / adenosine deaminase: pgeF.
3. Guanine => Xanthine. Guanine + H2O <=> Xanthine + Ammonia (R01676, EC 3.5.4.3). Catalysed by guanine deaminase: ESD82_02790.
4. Xanthine => Urate. Reaction R02103 (xdhA, xdhB), as in step 7 of reaction sequence 5.

## Further reactions
* AMP => Adenine. AMP + H2O <=> Adenine + D-Ribose 5-phosphate (R00182, EC 3.2.2.4). Catalysed by AMP nucleosidase: ESD82_19780.
* Adenine <=> AMP. AMP + Diphosphate <=> Adenine + 5-Phospho-alpha-D-ribose 1-diphosphate (R00190, EC 2.4.2.7). Catalysed by adenine phosphoribosyltransferase: ESD82_14530.
* Adenine => Hypoxanthine. Adenine + H2O <=> Hypoxanthine + Ammonia (R01244, EC 3.5.4.2). Catalysed by adenine deaminase: ade (ESD82_07160).
* dGTP => Deoxyguanosine. dGTP + H2O <=> Deoxyguanosine + Triphosphate (R01856, EC 3.1.5.1). Catalysed by dGTPase: ESD82_06900.
* dGMP => Deoxyguanosine. dGMP + H2O <=> Deoxyguanosine + Orthophosphate (R01968, EC 3.1.3.5, 3.1.3.89). Catalysed by 5'/3'-nucleotidase: surE; 5'-nucleotidase: ESD82_21570; 5'-nucleotidase / UDP-sugar diphosphatase: ESD82_07390.
* Deoxyguanosine <=> Guanine. Deoxyguanosine + Orthophosphate <=> Guanine + 2-Deoxy-D-ribose 1-phosphate (R01969, EC 2.4.2.1). Catalysed by purine-nucleoside phosphorylase: ESD82_12110.
* Guanine => GMP. GMP + Diphosphate <=> Guanine + 5-Phospho-alpha-D-ribose 1-diphosphate (R01229, EC 2.4.2.22). Catalysed by xanthine phosphoribosyltransferase: ESD82_13440.
* dGMP <=> dGDP. ATP + dGMP <=> ADP + dGDP (R02090, EC 2.7.4.8). Catalysed by guanylate kinase: ESD82_04770.
* Uracil => UMP. UMP + Diphosphate <=> Uracil + 5-Phospho-alpha-D-ribose 1-diphosphate (R00966, EC 2.4.2.9). Catalysed by uracil phosphoribosyltransferase: ESD82_12985.
* UMP => Uridine. UMP + H2O <=> Uridine + Orthophosphate (R00963, EC 3.1.3.5). Catalysed by 5'/3'-nucleotidase: surE; 5'-nucleotidase / UDP-sugar diphosphatase: ESD82_07390.
* CMP => Cytidine. CMP + H2O <=> Cytidine + Orthophosphate (R00511, EC 3.1.3.5). Catalysed by 5'/3'-nucleotidase: surE; 5'-nucleotidase / UDP-sugar diphosphatase: ESD82_07390.
* CMP <=> CDP. ATP + CMP <=> ADP + CDP (R00512, EC 2.7.4.25). Catalysed by CMP/dCMP kinase: ESD82_02230.
* Cytidine => Uridine. Cytidine + H2O <=> Uridine + Ammonia (R01878, EC 3.5.4.5). Catalysed by cytidine deaminase: ESD82_12965.
* dUMP => dUDP. ATP + dUMP <=> ADP + dUDP (R02098, EC 2.7.4.9). Catalysed by dTMP kinase: tmk.
* dUMP => Deoxyuridine. dUMP + H2O <=> Deoxyuridine + Orthophosphate (R02102, EC 3.1.3.5, 3.1.3.89). Catalysed by 5'/3'-nucleotidase: surE; 5'-nucleotidase: ESD82_21570; 5'-nucleotidase / UDP-sugar diphosphatase: ESD82_07390.
* Deoxyuridine => dUMP. ATP + Deoxyuridine <=> ADP + dUMP (R02099, EC 2.7.1.21). Catalysed by thymidine kinase: ESD82_14810.
* dCMP => Deoxycytidine. dCMP + H2O <=> Deoxycytidine + Orthophosphate (R01664, EC 3.1.3.5, 3.1.3.89). Catalysed by 5'/3'-nucleotidase: surE; 5'-nucleotidase: ESD82_21570; 5'-nucleotidase / UDP-sugar diphosphatase: ESD82_07390.
* dCMP <=> dCDP. ATP + dCMP <=> ADP + dCDP (R01665, EC 2.7.4.25). Catalysed by CMP/dCMP kinase: ESD82_02230.
* Deoxycytidine => Deoxyuridine. Deoxycytidine + H2O <=> Deoxyuridine + Ammonia (R02485, EC 3.5.4.5). Catalysed by cytidine deaminase: ESD82_12965.
* dCTP => dUTP. dCTP + H2O <=> dUTP + Ammonia (R02325, EC 3.5.4.13). Catalysed by dCTP deaminase: ESD82_05610.
* dTMP => Thymidine. dTMP + H2O <=> Thymidine + Orthophosphate (R01569, EC 3.1.3.5, 3.1.3.89). Catalysed by 5'/3'-nucleotidase: surE; 5'-nucleotidase: ESD82_21570; 5'-nucleotidase / UDP-sugar diphosphatase: ESD82_07390.
* Thymidine => dTMP. ATP + Thymidine <=> ADP + dTMP (R01567, EC 2.7.1.21). Catalysed by thymidine kinase: ESD82_14810.
* Thymidine <=> Thymine. Thymidine + Orthophosphate <=> Thymine + 2-Deoxy-D-ribose 1-phosphate (R01570, EC 2.4.2.4). Catalysed by thymidine phosphorylase: ESD82_12970.
* dTTP => dTMP. dTTP + H2O <=> dTMP + Diphosphate (R11323, EC 3.6.1.9). Catalysed by nucleoside triphosphate diphosphatase: mazG (ESD82_15040).
* Adenosine <=> Adenine. Adenosine + Orthophosphate <=> Adenine + alpha-D-Ribose 1-phosphate (R01561, EC 2.4.2.1). Catalysed by purine-nucleoside phosphorylase: ESD82_12110; purine-nucleoside/S-methyl-5'-thioadenosine phosphorylase / adenosine deaminase: pgeF.
* Xanthine => Xanthosine 5'-phosphate. Xanthosine 5'-phosphate + Diphosphate <=> Xanthine + 5-Phospho-alpha-D-ribose 1-diphosphate (R02142, EC 2.4.2.22). Catalysed by xanthine phosphoribosyltransferase: ESD82_13440.
* Xanthosine 5'-phosphate => Xanthosine. Xanthosine 5'-phosphate + H2O <=> Xanthosine + Orthophosphate (R02719, EC 3.1.3.5). Catalysed by 5'/3'-nucleotidase: surE; 5'-nucleotidase / UDP-sugar diphosphatase: ESD82_07390.
* Xanthosine <=> Xanthine. Xanthosine + Orthophosphate <=> Xanthine + alpha-D-Ribose 1-phosphate (R02297, EC 2.4.2.1). Catalysed by purine-nucleoside phosphorylase: ESD82_12110.
* ATP => AMP. ATP + H2O <=> AMP + Diphosphate (R00087, EC 3.6.1.9). Catalysed by nucleoside triphosphate diphosphatase: mazG.
* GTP => GMP. GTP + H2O <=> GMP + Diphosphate (R00426, EC 3.6.1.9). Catalysed by nucleoside triphosphate diphosphatase: mazG.
* UTP => UMP. UTP + H2O <=> UMP + Diphosphate (R00662, EC 3.6.1.9). Catalysed by nucleoside triphosphate diphosphatase: mazG.
* CTP => CMP. CTP + H2O <=> CMP + Diphosphate (R00515, EC 3.6.1.9). Catalysed by nucleoside triphosphate diphosphatase: mazG.
* XTP => Xanthosine 5'-phosphate. XTP + H2O <=> Xanthosine 5'-phosphate + Diphosphate (R02720, EC 3.6.1.66). Catalysed by XTP/dITP diphosphohydrolase: rdgB (ESD82_21275).
* dIDP <=> dITP. ATP + dIDP <=> ADP + dITP (R03530, EC 2.7.4.6). Catalysed by nucleoside-diphosphate kinase: ESD82_14800.
* dITP => 2'-Deoxyinosine 5'-phosphate. dITP + H2O <=> 2'-Deoxyinosine 5'-phosphate + Diphosphate (R03531, EC 3.6.1.66). Catalysed by XTP/dITP diphosphohydrolase: rdgB.
* 2'-Deoxyinosine 5'-phosphate => Deoxyinosine. 2'-Deoxyinosine 5'-phosphate + H2O <=> Deoxyinosine + Orthophosphate (R12958, EC 3.1.3.5, 3.1.3.89). Catalysed by 5'/3'-nucleotidase: surE; 5'-nucleotidase: ESD82_21570; 5'-nucleotidase / UDP-sugar diphosphatase: ESD82_07390.
* Deoxyinosine <=> Hypoxanthine. Deoxyinosine + Orthophosphate <=> Hypoxanthine + 2-Deoxy-D-ribose 1-phosphate (R02748, EC 2.4.2.1). Catalysed by purine-nucleoside phosphorylase: ESD82_12110.
* IDP <=> ITP. ATP + IDP <=> ADP + ITP (R00722, EC 2.7.4.6). Catalysed by nucleoside-diphosphate kinase: ESD82_14800.
* dAMP <=> dADP. ATP + dAMP <=> ADP + dADP (R01547, EC 2.7.4.3). Catalysed by adenylate kinase: ESD82_17965.
* dAMP => Deoxyadenosine. dAMP + H2O <=> Deoxyadenosine + Orthophosphate (R02088, EC 3.1.3.5, 3.1.3.89). Catalysed by 5'/3'-nucleotidase: surE; 5'-nucleotidase: ESD82_21570; 5'-nucleotidase / UDP-sugar diphosphatase: ESD82_07390.
* Deoxyadenosine => Deoxyinosine. Deoxyadenosine + H2O <=> Deoxyinosine + Ammonia (R02556, EC 3.5.4.4). Catalysed by adenosine deaminase: ESD82_12980.
* Deoxyadenosine <=> Adenine. Deoxyadenosine + Orthophosphate <=> Adenine + 2-Deoxy-D-ribose 1-phosphate (R02557, EC 2.4.2.1). Catalysed by purine-nucleoside phosphorylase: ESD82_12110.

Name of this pathway: Nucleotide metabolism - Paracoccus pantotrophus
KEGG pathway ppan01232
Class: Pathway map

## Modules complete in this genome
* Adenine ribonucleotide biosynthesis, IMP => ADP,ATP (M00049)
* Guanine ribonucleotide biosynthesis, IMP => GDP,GTP (M00050)
* Pyrimidine ribonucleotide biosynthesis, UMP => UDP/UTP,CDP/CTP (M00052)
* Deoxyribonucleotide biosynthesis, ADP/GDP/CDP/UDP => dATP/dGTP/dCTP/dUTP (M00053)
* Pyrimidine deoxyribonucleotide biosynthesis, UDP => dTTP (M00938)
* Guanine ribonucleotide degradation, GMP => Urate (M00959)
* Adenine ribonucleotide degradation, AMP => Urate (M00958)
